A KEGG organism pathway
Organism: Enterobacter hormaechei CAV1176 (Prokaryotes > Bacteria > Enterobacteria > Enterobacter) (part 1 of 2)
The steps and any description are KEGG's general ones. This genome's genes are matched to them by orthology.

Reaction sequence 1
1) beta-D-Glucose 6-phosphate <=> D-Glucono-1,5-lactone 6-phosphate. beta-D-Glucose 6-phosphate + NADP+ <=> D-Glucono-1,5-lactone 6-phosphate + NADPH + H+ (R02736, EC 1.1.1.363, 1.1.1.49). Catalysed by glucose-6-phosphate 1-dehydrogenase: AB284_12180. Alternatively: beta-D-Glucose 6-phosphate + NAD+ <=> D-Glucono-1,5-lactone 6-phosphate + NADH + H+ (R10907, EC 1.1.1.363). Catalysed by glucose-6-phosphate 1-dehydrogenase: AB284_12180.
2) D-Glucono-1,5-lactone 6-phosphate <=> 6-Phospho-D-gluconate. D-Glucono-1,5-lactone 6-phosphate + H2O <=> 6-Phospho-D-gluconate (R02035, EC 3.1.1.31). Catalysed by 6-phosphogluconolactonase: AB284_18405, AB284_22610.
3) 6-Phospho-D-gluconate <=> D-Ribulose 5-phosphate. 6-Phospho-D-gluconate + NADP+ <=> D-Ribulose 5-phosphate + CO2 + NADPH + H+ (R01528, EC 1.1.1.44). Catalysed by 6-phosphogluconate dehydrogenase: AB284_11015. Alternatively: 6-Phospho-D-gluconate + NAD+ <=> D-Ribulose 5-phosphate + CO2 + NADH + H+ (R10221, EC 1.1.1.343). Catalysed by 6-phosphogluconate dehydrogenase: AB284_11015.
4) D-Ribulose 5-phosphate <=> D-Xylulose 5-phosphate (R01529, EC 5.1.3.1). Catalysed by ribulose-phosphate 3-epimerase: AB284_03930.
5) From the product of step 3: D-Ribulose 5-phosphate <=> D-Ribose 5-phosphate. D-Ribose 5-phosphate <=> D-Ribulose 5-phosphate (R01056, EC 5.3.1.6). Catalysed by ribose 5-phosphate isomerase A: AB284_07215; ribose 5-phosphate isomerase B: AB284_23335.
6) D-Ribose 5-phosphate + D-Xylulose 5-phosphate <=> Sedoheptulose 7-phosphate + D-Glyceraldehyde 3-phosphate. Sedoheptulose 7-phosphate + D-Glyceraldehyde 3-phosphate <=> D-Ribose 5-phosphate + D-Xylulose 5-phosphate (R01641, EC 2.2.1.1). Catalysed by transketolase: AB284_07170, AB284_09535, AB284_10010, AB284_10015.
7) Sedoheptulose 7-phosphate + D-Glyceraldehyde 3-phosphate <=> D-Erythrose 4-phosphate + D-Fructose 6-phosphate (R08575, EC 2.2.1.2). Catalysed by transaldolase: AB284_09540, AB284_21650.
8) D-Erythrose 4-phosphate + D-Xylulose 5-phosphate <=> D-Fructose 6-phosphate + D-Glyceraldehyde 3-phosphate. D-Fructose 6-phosphate + D-Glyceraldehyde 3-phosphate <=> D-Erythrose 4-phosphate + D-Xylulose 5-phosphate (R01067, EC 2.2.1.1). Catalysed by transketolase: AB284_07170, AB284_09535, AB284_10010, AB284_10015.
9) D-Fructose 6-phosphate <=> alpha-D-Glucose 6-phosphate. alpha-D-Glucose 6-phosphate <=> D-Fructose 6-phosphate (R13199, EC 5.3.1.9). Catalysed by glucose-6-phosphate isomerase: pgi (AB284_23955); glucose-6-phosphate isomerase, archaeal: AB284_21570, AB284_21575.
10) alpha-D-Glucose 6-phosphate <=> beta-D-Glucose 6-phosphate (R02739, EC 5.1.3.15, 5.3.1.9). Catalysed by glucose-6-phosphate 1-epimerase: AB284_16135; glucose-6-phosphate isomerase: pgi; glucose-6-phosphate isomerase, archaeal: AB284_21570, AB284_21575.

Reaction sequence 2
1) Phenylacetic acid <=> Phenylacetyl-CoA. ATP + Phenylacetic acid + CoA <=> AMP + Diphosphate + Phenylacetyl-CoA (R02539, EC 6.2.1.30). Catalysed by phenylacetate-CoA ligase: AB284_14705.
2) Phenylacetyl-CoA <=> 2-(1,2-Epoxy-1,2-dihydrophenyl)acetyl-CoA. Phenylacetyl-CoA + Oxygen + NADPH + H+ <=> 2-(1,2-Epoxy-1,2-dihydrophenyl)acetyl-CoA + H2O + NADP+ (R09838, EC 1.14.13.149). Catalysed by ring-1,2-phenylacetyl-CoA epoxidase subunit PaaA: paaA (AB284_14755); ring-1,2-phenylacetyl-CoA epoxidase subunit PaaB: paaB (AB284_14750); ring-1,2-phenylacetyl-CoA epoxidase subunit PaaC: AB284_14745; ring-1,2-phenylacetyl-CoA epoxidase subunit PaaD: AB284_14740; ring-1,2-phenylacetyl-CoA epoxidase subunit PaaE: AB284_14735.
3) 2-(1,2-Epoxy-1,2-dihydrophenyl)acetyl-CoA <=> 2-Oxepin-2(3H)-ylideneacetyl-CoA (R09837, EC 5.3.3.18). Catalysed by 2-(1,2-epoxy-1,2-dihydrophenyl)acetyl-CoA isomerase: AB284_14725.
4) 2-Oxepin-2(3H)-ylideneacetyl-CoA <=> 3-Oxo-5,6-dehydrosuberyl-CoA semialdehyde. 2-Oxepin-2(3H)-ylideneacetyl-CoA + H2O <=> 3-Oxo-5,6-dehydrosuberyl-CoA semialdehyde (R09836, EC 3.3.2.12). Catalysed by oxepin-CoA hydrolase / 3-oxo-5,6-dehydrosuberyl-CoA semialdehyde dehydrogenase: AB284_14760.
5) 3-Oxo-5,6-dehydrosuberyl-CoA semialdehyde <=> 3-Oxo-5,6-dehydrosuberyl-CoA. 3-Oxo-5,6-dehydrosuberyl-CoA semialdehyde + NADP+ + H2O <=> 3-Oxo-5,6-dehydrosuberyl-CoA + NADPH + H+ (R09820, EC 1.2.1.91). Catalysed by oxepin-CoA hydrolase / 3-oxo-5,6-dehydrosuberyl-CoA semialdehyde dehydrogenase: AB284_14760.
6) 3-Oxo-5,6-dehydrosuberyl-CoA <=> 5-Carboxy-2-pentenoyl-CoA. 3-Oxo-5,6-dehydrosuberyl-CoA + CoA <=> 5-Carboxy-2-pentenoyl-CoA + Acetyl-CoA (R09839, EC 2.3.1.223). Catalysed by 3-oxo-5,6-didehydrosuberyl-CoA/3-oxoadipyl-CoA thiolase: AB284_14710; 2-(1,2-epoxy-1,2-dihydrophenyl)acetyl-CoA isomerase: AB284_14725.
7) 5-Carboxy-2-pentenoyl-CoA <=> (3S)-3-Hydroxyadipyl-CoA. 5-Carboxy-2-pentenoyl-CoA + H2O <=> (3S)-3-Hydroxyadipyl-CoA (R06942, EC 4.2.1.17). Catalysed by enoyl-CoA hydratase: AB284_14730; 3-hydroxyacyl-CoA dehydrogenase / enoyl-CoA hydratase / 3-hydroxybutyryl-CoA epimerase: fadJ (AB284_09815); 3-hydroxyacyl-CoA dehydrogenase / enoyl-CoA hydratase / 3-hydroxybutyryl-CoA epimerase / enoyl-CoA isomerase: fadB (AB284_03020).
8) (3S)-3-Hydroxyadipyl-CoA <=> 3-Oxoadipyl-CoA. (3S)-3-Hydroxyadipyl-CoA + NAD+ <=> 3-Oxoadipyl-CoA + NADH + H+ (R06941, EC 1.1.1.157, 1.1.1.35). Catalysed by 3-hydroxybutyryl-CoA dehydrogenase: AB284_14720; 3-hydroxyacyl-CoA dehydrogenase / enoyl-CoA hydratase / 3-hydroxybutyryl-CoA epimerase: fadJ; 3-hydroxyacyl-CoA dehydrogenase / enoyl-CoA hydratase / 3-hydroxybutyryl-CoA epimerase / enoyl-CoA isomerase: fadB.
9) 3-Oxoadipyl-CoA <=> Succinyl-CoA. Succinyl-CoA + Acetyl-CoA <=> CoA + 3-Oxoadipyl-CoA (R00829, EC 2.3.1.16, 2.3.1.174). Catalysed by acetyl-CoA acyltransferase: fadA (AB284_03015), fadI (AB284_09810); 3-oxo-5,6-didehydrosuberyl-CoA/3-oxoadipyl-CoA thiolase: AB284_14710.

Reaction sequence 3
1) 3,4-Dihydroxyphenylacetate <=> 2-Hydroxy-5-carboxymethylmuconate semialdehyde. 3,4-Dihydroxyphenylacetate + Oxygen <=> 2-Hydroxy-5-carboxymethylmuconate semialdehyde (R03303, EC 1.13.11.15). Catalysed by 3,4-dihydroxyphenylacetate 2,3-dioxygenase: AB284_21955.
2) 2-Hydroxy-5-carboxymethylmuconate semialdehyde <=> 5-Carboxymethyl-2-hydroxymuconate. 2-Hydroxy-5-carboxymethylmuconate semialdehyde + NAD+ + H2O <=> 5-Carboxymethyl-2-hydroxymuconate + NADH + H+ (R04418, EC 1.2.1.60). Catalysed by 5-carboxymethyl-2-hydroxymuconic-semialdehyde dehydrogenase: AB284_21950.
3) 5-Carboxymethyl-2-hydroxymuconate <=> 5-Carboxy-2-oxohept-3-enedioate (R04379, EC 5.3.3.10). Catalysed by 5-carboxymethyl-2-hydroxymuconate isomerase: AB284_21960.
4) 5-Carboxy-2-oxohept-3-enedioate <=> 2-Hydroxyhepta-2,4-dienedioate. 5-Carboxy-2-oxohept-3-enedioate <=> 2-Hydroxyhepta-2,4-dienedioate + CO2 (R04380, EC 4.1.1.68). Catalysed by 5-oxopent-3-ene-1,2,5-tricarboxylate decarboxylase / 2-hydroxyhepta-2,4-diene-1,7-dioate isomerase: AB284_21945.
5) 2-Hydroxyhepta-2,4-dienedioate <=> 2-Oxohept-3-enedioate. 2-Oxohept-3-enedioate <=> 2-Hydroxyhepta-2,4-dienedioate (R04134, EC 5.3.3.-). Catalysed by 5-oxopent-3-ene-1,2,5-tricarboxylate decarboxylase / 2-hydroxyhepta-2,4-diene-1,7-dioate isomerase: AB284_21945.

Reaction sequence 4
1) Ascorbate <=> L-Ascorbate 6-phosphate. Protein N(pi)-phospho-L-histidine + Ascorbate <=> Protein histidine + L-Ascorbate 6-phosphate (R07671, EC 2.7.1.194). Catalysed by ascorbate PTS system EIIA or EIIAB component: AB284_09995, AB284_22880; ascorbate PTS system EIIB component: AB284_10000, AB284_22885; ascorbate PTS system EIIC component: AB284_10005, AB284_22890.
2) L-Ascorbate 6-phosphate <=> 3-Dehydro-L-gulonate 6-phosphate. L-Ascorbate 6-phosphate + H2O <=> 3-Dehydro-L-gulonate 6-phosphate (R07677, EC 3.1.1.-). Catalysed by L-ascorbate 6-phosphate lactonase: AB284_22895.
3) 3-Dehydro-L-gulonate 6-phosphate <=> L-Xylulose 5-phosphate. 3-Dehydro-L-gulonate 6-phosphate + H+ <=> L-Xylulose 5-phosphate + CO2 (R07125, EC 4.1.1.85). Catalysed by 3-dehydro-L-gulonate-6-phosphate decarboxylase: sgbH (AB284_02910), ulaD (AB284_22875).
4) L-Xylulose 5-phosphate <=> L-Ribulose 5-phosphate. L-Ribulose 5-phosphate <=> L-Xylulose 5-phosphate (R03244, EC 5.1.3.22). Catalysed by L-ribulose-5-phosphate 3-epimerase: AB284_02905, AB284_22870.
5) L-Ribulose 5-phosphate <=> D-Xylulose 5-phosphate (R05850, EC 5.1.3.4). Catalysed by L-ribulose-5-phosphate 4-epimerase: araD (AB284_02900), araD (AB284_21445), araD (AB284_22865).

Reaction sequence 5
1) D-Galacturonate <=> D-Tagaturonate (R01983, EC 5.3.1.12). Catalysed by glucuronate isomerase: AB284_05790, AB284_14910.
2) D-Tagaturonate <=> D-Altronate. D-Altronate + NAD+ <=> D-Tagaturonate + NADH + H+ (R02555, EC 1.1.1.58). Catalysed by tagaturonate reductase: AB284_14240.
3) D-Altronate <=> 2-Dehydro-3-deoxy-D-gluconate. D-Altronate <=> 2-Dehydro-3-deoxy-D-gluconate + H2O (R01540, EC 4.2.1.7). Catalysed by altronate hydrolase: AB284_05795.
4) 2-Dehydro-3-deoxy-D-gluconate <=> 2-Dehydro-3-deoxy-6-phospho-D-gluconate. ATP + 2-Dehydro-3-deoxy-D-gluconate <=> ADP + 2-Dehydro-3-deoxy-6-phospho-D-gluconate (R01541, EC 2.7.1.45). Catalysed by 2-dehydro-3-deoxygluconokinase: AB284_00980, AB284_03140.
5) 2-Dehydro-3-deoxy-6-phospho-D-gluconate <=> Pyruvate + D-Glyceraldehyde 3-phosphate. 2-Dehydro-3-deoxy-6-phospho-D-gluconate <=> D-Glyceraldehyde 3-phosphate + Pyruvate (R05605, EC 4.1.2.14). Catalysed by 2-dehydro-3-deoxyphosphogluconate aldolase / (4S)-4-hydroxy-2-oxoglutarate aldolase: AB284_12190.

Reaction sequence 6
1) Sulfate <=> Adenylyl sulfate. ATP + Sulfate <=> Diphosphate + Adenylyl sulfate (R00529, EC 2.7.7.4). Catalysed by sulfate adenylyltransferase subunit 1: cysN (AB284_07930); sulfate adenylyltransferase subunit 2: AB284_07925.
2) Adenylyl sulfate <=> 3'-Phosphoadenylyl sulfate. ATP + Adenylyl sulfate <=> ADP + 3'-Phosphoadenylyl sulfate (R00509, EC 2.7.1.25). Catalysed by adenylylsulfate kinase: AB284_07935.
3) 3'-Phosphoadenylyl sulfate <=> Sulfite. Thioredoxin + 3'-Phosphoadenylyl sulfate <=> Thioredoxin disulfide + Sulfite + Adenosine 3',5'-bisphosphate (R02021, EC 1.8.4.8). Catalysed by phosphoadenosine phosphosulfate reductase: AB284_07910.
4) Sulfite <=> Hydrogen sulfide. Hydrogen sulfide + 3 NADP+ + 3 H2O <=> Sulfite + 3 NADPH + 3 H+ (R00858, EC 1.8.1.2). Catalysed by sulfite reductase (NADPH) flavoprotein alpha-component: cysJ (AB284_07900); sulfite reductase (NADPH) hemoprotein beta-component: AB284_07905.

Reaction sequence 7
1) Nitrate <=> Nitrite. Nitrite + Acceptor + H2O <=> Nitrate + Reduced acceptor (R00798, EC 1.7.99.-). Catalysed by nitrate reductase / nitrite oxidoreductase, alpha subunit: narZ (AB284_12830), narZ (AB284_13715); nitrate reductase / nitrite oxidoreductase, beta subunit: narH (AB284_12835), narH (AB284_13710); assimilatory nitrate reductase catalytic subunit: AB284_12805; nitrate reductase gamma subunit: narI (AB284_12845), narI (AB284_13700).
2) Nitrite <=> Ammonia. Ammonia + 3 NAD+ + 2 H2O <=> Nitrite + 3 NADH + 3 H+ (R00787, EC 1.7.1.15, 1.7.1.4). Catalysed by nitrite reductase [NAD(P)H]: AB284_12800; nitrite reductase (NADH) large subunit: AB284_03960; nitrite reductase (NADH) small subunit: nirD (AB284_03955). Alternatively: Ammonia + 3 NADP+ + 2 H2O <=> Nitrite + 3 NADPH + 3 H+ (R00789, EC 1.7.1.4). Catalysed by nitrite reductase [NAD(P)H]: AB284_12800.

Reaction sequence 8
1) Acetyl-CoA <=> Acetyl phosphate. Acetyl-CoA + Orthophosphate <=> CoA + Acetyl phosphate (R00230, EC 2.3.1.8). Catalysed by phosphate acetyltransferase: AB284_10020.
2) Acetyl phosphate <=> Acetate. ATP + Acetate <=> ADP + Acetyl phosphate (R00315, EC 2.7.2.1). Catalysed by acetate kinase: AB284_10025.

Reaction sequence 9
1) Phosphoenolpyruvate + CO2 <=> Oxaloacetate. Orthophosphate + Oxaloacetate <=> H2O + Phosphoenolpyruvate + CO2 (R00345, EC 4.1.1.31). Catalysed by phosphoenolpyruvate carboxylase: AB284_04880.
2) Oxaloacetate <=> (S)-Malate. (S)-Malate + NAD+ <=> Oxaloacetate + NADH + H+ (R00342, EC 1.1.1.37). Catalysed by malate dehydrogenase: AB284_05145.

Reaction sequence 10 (genes listed for only part of it)
1) Acetyl-CoA <=> Pyruvate. 2 Reduced ferredoxin + Acetyl-CoA + CO2 + 2 H+ <=> 2 Oxidized ferredoxin + Pyruvate + CoA (R01196, EC 1.2.7.1). Catalysed by pyruvate-ferredoxin/flavodoxin oxidoreductase: AB284_13465. Alternatively: Pyruvate + CoA + Oxidized flavodoxin <=> Acetyl-CoA + CO2 + Reduced flavodoxin (R10866, EC 1.2.8.1). Catalysed by pyruvate-ferredoxin/flavodoxin oxidoreductase: AB284_13465.
2) Pyruvate <=> Phosphoenolpyruvate. ATP + Pyruvate + H2O <=> AMP + Phosphoenolpyruvate + Orthophosphate (R00199, EC 2.7.9.2). Catalysed by pyruvate, water dikinase: AB284_15780.
3) Phosphoenolpyruvate <=> Oxaloacetate. Reaction R00345 (AB284_04880), as in step 1 of reaction sequence 9.
4) Oxaloacetate <=> (S)-Malate. Reaction R00342 (AB284_05145), as in step 2 of reaction sequence 9.
5) (S)-Malate <=> Fumarate. (S)-Malate <=> Fumarate + H2O (R01082, EC 4.2.1.2). Catalysed by fumarate hydratase D: AB284_15605; fumarate hydratase, class I: AB284_11275, AB284_15285; fumarate hydratase, class II: fumC (AB284_15280).
6) Fumarate <=> Succinate. Quinone + Succinate <=> Hydroquinone + Fumarate (R02164, EC 1.3.5.1). Catalysed by succinate dehydrogenase flavoprotein subunit: sdhA (AB284_18615); succinate dehydrogenase iron-sulfur subunit: sdhB (AB284_18610); succinate dehydrogenase cytochrome b subunit: sdhC (AB284_18625); succinate dehydrogenase membrane anchor subunit: sdhD (AB284_18620); succinate dehydrogenase flavoprotein subunit: AB284_23055; succinate dehydrogenase iron-sulfur subunit: AB284_23060; succinate dehydrogenase subunit C: AB284_23065; succinate dehydrogenase subunit D: AB284_23070. Alternatively: Succinate + NAD+ <=> Fumarate + NADH + H+ (R00402, EC 1.3.1.6). Catalysed by fumarate reductase (NADH): AB284_11285.
7) Succinate <=> Succinyl-CoA. ATP + Succinate + CoA <=> ADP + Orthophosphate + Succinyl-CoA (R00405, EC 6.2.1.5). Catalysed by succinyl-CoA synthetase alpha subunit: AB284_18590; succinyl-CoA synthetase beta subunit: sucC (AB284_18595).
8) Succinyl-CoA <=> 2-Oxoglutarate. Reaction R01197. No gene is listed for this step.
9) 2-Oxoglutarate <=> Isocitrate. Isocitrate + NADP+ <=> 2-Oxoglutarate + CO2 + NADPH + H+ (R00267, EC 1.1.1.42). Catalysed by isocitrate dehydrogenase: AB284_16500.
10) Isocitrate <=> cis-Aconitate. Isocitrate <=> cis-Aconitate + H2O (R01900, EC 4.2.1.3). Catalysed by aconitate hydratase: AB284_13170; aconitate hydratase 2 / 2-methylisocitrate dehydratase: AB284_21150.
11) cis-Aconitate <=> Citrate. Citrate <=> cis-Aconitate + H2O (R01325, EC 4.2.1.3). Catalysed by aconitate hydratase: AB284_13170; aconitate hydratase 2 / 2-methylisocitrate dehydratase: AB284_21150.
12) Citrate <=> (3S)-Citryl-CoA. Reaction R01322. No gene is listed for this step.
13) (3S)-Citryl-CoA <=> Oxaloacetate + Acetyl-CoA. Reaction R00354. No gene is listed for this step.

Reaction sequence 11 (genes listed for only part of it)
1) CO2 + D-Ribulose 1,5-bisphosphate <=> 3-Phospho-D-glycerate. Reaction R00024. No gene is listed for this step.
2) 3-Phospho-D-glycerate <=> 3-Phospho-D-glyceroyl phosphate. ATP + 3-Phospho-D-glycerate <=> ADP + 3-Phospho-D-glyceroyl phosphate (R01512, EC 2.7.2.3). Catalysed by phosphoglycerate kinase: AB284_07180.
3) 3-Phospho-D-glyceroyl phosphate <=> D-Glyceraldehyde 3-phosphate. D-Glyceraldehyde 3-phosphate + Orthophosphate + NAD+ <=> 3-Phospho-D-glyceroyl phosphate + NADH + H+ (R01061, EC 1.2.1.12). Catalysed by glyceraldehyde 3-phosphate dehydrogenase (phosphorylating): AB284_12525, AB284_16130.
4) D-Glyceraldehyde 3-phosphate <=> Glycerone phosphate (R01015, EC 5.3.1.1). Catalysed by triosephosphate isomerase (TIM): AB284_04760.
5) D-Glyceraldehyde 3-phosphate + Glycerone phosphate <=> D-Fructose 1,6-bisphosphate. D-Fructose 1,6-bisphosphate <=> Glycerone phosphate + D-Glyceraldehyde 3-phosphate (R01068, EC 4.1.2.13). Catalysed by fructose-bisphosphate aldolase, class II: AB284_07185, AB284_23395; fructose-bisphosphate aldolase, class I: AB284_10710.
6) D-Fructose 1,6-bisphosphate <=> D-Fructose 6-phosphate. D-Fructose 1,6-bisphosphate + H2O <=> D-Fructose 6-phosphate + Orthophosphate (R00762, EC 3.1.3.11). Catalysed by fructose-1,6-bisphosphatase II: AB284_04780; fructose-1,6-bisphosphatase I: AB284_22680.
7) D-Fructose 6-phosphate + D-Glyceraldehyde 3-phosphate <=> D-Erythrose 4-phosphate + D-Xylulose 5-phosphate. Reaction R01067 (AB284_07170, AB284_09535, AB284_10010, AB284_10015), as in step 8 of reaction sequence 1.
8) D-Erythrose 4-phosphate + Glycerone phosphate <=> Sedoheptulose 1,7-bisphosphate. Sedoheptulose 1,7-bisphosphate <=> Glycerone phosphate + D-Erythrose 4-phosphate (R01829, EC 4.1.2.13). Catalysed by fructose-bisphosphate aldolase, class II: AB284_07185, AB284_23395; fructose-bisphosphate aldolase, class I: AB284_10710.
9) From the product of step 7: D-Erythrose 4-phosphate + D-Fructose 6-phosphate <=> Sedoheptulose 7-phosphate + D-Glyceraldehyde 3-phosphate. Reaction R08575 (AB284_09540, AB284_21650), as in step 7 of reaction sequence 1.
10) From the product of step 8: Sedoheptulose 1,7-bisphosphate <=> Sedoheptulose 7-phosphate. Reaction R01845. No gene is listed for this step.
11) Sedoheptulose 7-phosphate + D-Glyceraldehyde 3-phosphate <=> D-Ribose 5-phosphate + D-Xylulose 5-phosphate. Reaction R01641 (AB284_07170, AB284_09535, AB284_10010, AB284_10015), as in step 6 of reaction sequence 1.
12) D-Ribose 5-phosphate <=> D-Ribulose 5-phosphate. Reaction R01056 (AB284_07215, AB284_23335), as in step 5 of reaction sequence 1.
13) From the product of step 11: D-Xylulose 5-phosphate <=> D-Ribulose 5-phosphate. Reaction R01529 (AB284_03930), as in step 4 of reaction sequence 1.
14) D-Ribulose 5-phosphate <=> D-Ribulose 1,5-bisphosphate. ATP + D-Ribulose 5-phosphate <=> ADP + D-Ribulose 1,5-bisphosphate (R01523, EC 2.7.1.19). Catalysed by phosphoribulokinase: AB284_04005.

Reaction sequence 12 (genes listed for only part of it)
1) Oxaloacetate + Propanoyl-CoA <=> 2-Methylcitrate. Reaction R00931. No gene is listed for this step.
2) 2-Methylcitrate <=> 2-Methyl-trans-aconitate. Reaction R11263. No gene is listed for this step.
3) 2-Methyl-trans-aconitate <=> (Z)-But-2-ene-1,2,3-tricarboxylate. Reaction R11264. No gene is listed for this step.
4) (Z)-But-2-ene-1,2,3-tricarboxylate <=> (2S,3R)-3-Hydroxybutane-1,2,3-tricarboxylate. (2S,3R)-3-Hydroxybutane-1,2,3-tricarboxylate <=> (Z)-But-2-ene-1,2,3-tricarboxylate + H2O (R04425, EC 4.2.1.99). Catalysed by aconitate hydratase 2 / 2-methylisocitrate dehydratase: AB284_21150; aconitate hydratase A / 2-methylisocitrate dehydratase: AB284_13170.
5) (2S,3R)-3-Hydroxybutane-1,2,3-tricarboxylate <=> Succinate. (2S,3R)-3-Hydroxybutane-1,2,3-tricarboxylate <=> Pyruvate + Succinate (R00409, EC 4.1.3.30). Catalysed by isocitrate/methylisocitrate lyase: AB284_24010.
6) Succinate <=> Fumarate. Reaction R02164 (sdhA, sdhB, sdhC, sdhD, AB284_23055, AB284_23060, AB284_23065, AB284_23070), as in step 6 of reaction sequence 10.
7) Fumarate <=> (S)-Malate. Reaction R01082 (AB284_15605, AB284_11275, AB284_15285, fumC), as in step 5 of reaction sequence 10.
8) (S)-Malate <=> Oxaloacetate. Reaction R00342 (AB284_05145), as in step 2 of reaction sequence 9. Alternatively: (S)-Malate + Quinone <=> Oxaloacetate + Hydroquinone (R00361, EC 1.1.5.4). Catalysed by malate dehydrogenase (quinone): AB284_10315.

Reaction sequence 13 (genes listed for only part of it)
1) L-Lysine <=> Cadaverine. L-Lysine <=> Cadaverine + CO2 (R00462, EC 4.1.1.18). Catalysed by lysine decarboxylase: AB284_20805.
2) Cadaverine <=> 5-Aminopentanal. Cadaverine + 2-Oxoglutarate <=> 5-Aminopentanal + L-Glutamate (R12214, EC 2.6.1.82). Catalysed by putrescine aminotransferase: AB284_05920.
3) 5-Aminopentanal <=> 5-Aminopentanoate. 5-Aminopentanal + NAD+ + H2O <=> 5-Aminopentanoate + NADH + H+ (R12215, EC 1.2.1.19). Catalysed by aminobutyraldehyde dehydrogenase: AB284_13505.
4) 5-Aminopentanoate <=> 5-Oxopentanoate. Reaction R02274. No gene is listed for this step.
5) 5-Oxopentanoate <=> Glutarate. 5-Oxopentanoate + NAD+ + H2O <=> Glutarate + NADH + H+ (R02401, EC 1.2.1.20). Catalysed by succinate-semialdehyde dehydrogenase / glutarate-semialdehyde dehydrogenase: gabD (AB284_05125), AB284_22035.
6) Glutarate + 2-Oxoglutarate <=> (S)-2-Hydroxyglutarate + Succinate. Reaction R12216. No gene is listed for this step.
7) (S)-2-Hydroxyglutarate <=> 2-Oxoglutarate. Reaction R12217. No gene is listed for this step.

Reaction sequence 14 (genes listed for only part of it)
1) L-Aspartate <=> 4-Phospho-L-aspartate. ATP + L-Aspartate <=> ADP + 4-Phospho-L-aspartate (R00480, EC 2.7.2.4). Catalysed by aspartate kinase: AB284_23960; bifunctional aspartokinase / homoserine dehydrogenase 1: thrA (AB284_21680); bifunctional aspartokinase / homoserine dehydrogenase 2: metL (AB284_04855).
2) 4-Phospho-L-aspartate <=> L-Aspartate 4-semialdehyde. L-Aspartate 4-semialdehyde + Orthophosphate + NADP+ <=> 4-Phospho-L-aspartate + NADPH + H+ (R02291, EC 1.2.1.11). Catalysed by aspartate-semialdehyde dehydrogenase: AB284_03715.
3) L-Aspartate 4-semialdehyde <=> L-2,4-Diaminobutanoate. L-Glutamate + L-Aspartate 4-semialdehyde <=> 2-Oxoglutarate + L-2,4-Diaminobutanoate (R06977, EC 2.6.1.76). Catalysed by diaminobutyrate-2-oxoglutarate transaminase: AB284_10665.
4) L-2,4-Diaminobutanoate <=> N(gamma)-Acetyldiaminobutyrate. Reaction R06978. No gene is listed for this step.
5) N(gamma)-Acetyldiaminobutyrate <=> Ectoine. Reaction R06979. No gene is listed for this step.

Further reactions
* Acetyl-CoA <=> Malonyl-CoA. ATP + Acetyl-CoA + HCO3- <=> ADP + Orthophosphate + Malonyl-CoA (R00742, EC 6.4.1.2). Catalysed by acetyl-CoA carboxylase, biotin carboxylase subunit: AB284_05030; acetyl-CoA carboxylase carboxyl transferase subunit alpha: AB284_20810; acetyl-CoA carboxylase carboxyl transferase subunit beta: AB284_09900; acetyl-CoA carboxylase biotin carboxyl carrier protein: AB284_05035.
* 3-Hydroxypropionyl-CoA <=> Propenoyl-CoA. 3-Hydroxypropionyl-CoA <=> Propenoyl-CoA + H2O (R03045, EC 4.2.1.17). Catalysed by enoyl-CoA hydratase: AB284_14730; 3-hydroxyacyl-CoA dehydrogenase / enoyl-CoA hydratase / 3-hydroxybutyryl-CoA epimerase: fadJ; 3-hydroxyacyl-CoA dehydrogenase / enoyl-CoA hydratase / 3-hydroxybutyryl-CoA epimerase / enoyl-CoA isomerase: fadB.
* Propenoyl-CoA <=> Propanoyl-CoA. Propanoyl-CoA + NADP+ <=> Propenoyl-CoA + NADPH + H+ (R00919, EC 1.3.1.-). Catalysed by acrylyl-CoA reductase (NADPH): AB284_05055.
* Crotonoyl-CoA <=> (S)-3-Hydroxybutanoyl-CoA. (S)-3-Hydroxybutanoyl-CoA <=> Crotonoyl-CoA + H2O (R03026, EC 4.2.1.17). Catalysed by enoyl-CoA hydratase: AB284_14730; 3-hydroxyacyl-CoA dehydrogenase / enoyl-CoA hydratase / 3-hydroxybutyryl-CoA epimerase: fadJ; 3-hydroxyacyl-CoA dehydrogenase / enoyl-CoA hydratase / 3-hydroxybutyryl-CoA epimerase / enoyl-CoA isomerase: fadB.
* (S)-3-Hydroxybutanoyl-CoA <=> Acetoacetyl-CoA. (S)-3-Hydroxybutanoyl-CoA + NAD+ <=> Acetoacetyl-CoA + NADH + H+ (R01975, EC 1.1.1.35). Catalysed by 3-hydroxyacyl-CoA dehydrogenase / enoyl-CoA hydratase / 3-hydroxybutyryl-CoA epimerase: fadJ; 3-hydroxyacyl-CoA dehydrogenase / enoyl-CoA hydratase / 3-hydroxybutyryl-CoA epimerase / enoyl-CoA isomerase: fadB.
* Acetoacetyl-CoA <=> Acetyl-CoA. 2 Acetyl-CoA <=> CoA + Acetoacetyl-CoA (R00238, EC 2.3.1.16, 2.3.1.9). Catalysed by acetyl-CoA C-acetyltransferase: AB284_07505; acetyl-CoA acyltransferase: fadA, fadI.
* 2-Hydroxymuconate <=> gamma-Oxalocrotonate (R03966, EC 5.3.2.6). Catalysed by 4-oxalocrotonate tautomerase: AB284_13660.
* Acetaldehyde <=> Acetyl-CoA. Acetaldehyde + CoA + NAD+ <=> Acetyl-CoA + NADH + H+ (R00228, EC 1.2.1.10). Catalysed by acetaldehyde dehydrogenase / alcohol dehydrogenase: AB284_12895.
* 2-Hydroxy-5-methyl-cis,cis-muconate <=> 2-Oxo-5-methyl-cis-muconate (R05389, EC 5.3.2.6). Catalysed by 4-oxalocrotonate tautomerase: AB284_13660.
* Oxaloacetate + Acetyl-CoA <=> Citrate. Citrate + CoA <=> Acetyl-CoA + H2O + Oxaloacetate (R00351, EC 2.3.3.1). Catalysed by citrate synthase: gltA (AB284_18630).
* Isocitrate <=> Oxalosuccinate. Isocitrate + NADP+ <=> Oxalosuccinate + NADPH + H+ (R01899, EC 1.1.1.42). Catalysed by isocitrate dehydrogenase: AB284_16500.
* Oxalosuccinate <=> 2-Oxoglutarate. Oxalosuccinate <=> 2-Oxoglutarate + CO2 (R00268, EC 1.1.1.42). Catalysed by isocitrate dehydrogenase: AB284_16500.
* 2-Oxoglutarate <=> L-Glutamate. L-Glutamate + NADP+ + H2O <=> 2-Oxoglutarate + Ammonia + NADPH + H+ (R00248, EC 1.4.1.13, 1.4.1.4). Catalysed by glutamate dehydrogenase (NADP+): AB284_16080; glutamate synthase (NADPH) large chain: gltB (AB284_05230); glutamate synthase (NADPH) small chain: AB284_05225.
* L-Lysine <=> D-Lysine (R00460, EC 5.1.1.10). Catalysed by amino-acid racemase: AB284_07565.
* 2-Oxoadipate <=> (R)-2-Hydroxyglutarate. 2-Oxoadipate + Oxygen <=> (R)-2-Hydroxyglutarate + CO2 (R13011, EC 1.13.11.93). Catalysed by 2-oxoadipate dioxygenase/decarboxylase: AB284_14470.
* (R)-2-Hydroxyglutarate <=> 2-Oxoglutarate (R13036, EC 1.1.-.-). Catalysed by (R)-2-hydroxyglutarate dehydrogenase: AB284_15760.
* Glycine <=> L-Serine. 5,10-Methylenetetrahydrofolate + Glycine + H2O <=> Tetrahydrofolate + L-Serine (R00945, EC 2.1.2.1). Catalysed by glycine hydroxymethyltransferase: AB284_09065.
* Hydroxypyruvate <=> D-Glycerate. D-Glycerate + NAD+ <=> Hydroxypyruvate + NADH + H+ (R01388, EC 1.1.1.81). Catalysed by glyoxylate/hydroxypyruvate/2-ketogluconate reductase: AB284_00990; glyoxylate/hydroxypyruvate reductase: ghrA (AB284_17010).
* D-Glycerate <=> 2-Phospho-D-glycerate. D-Glycerate + ATP <=> 2-Phospho-D-glycerate + ADP (R08572, EC 2.7.1.165). Catalysed by glycerate 2-kinase: AB284_05685, AB284_07825.
* 2-Phospho-D-glycerate <=> Phosphoenolpyruvate. 2-Phospho-D-glycerate <=> Phosphoenolpyruvate + H2O (R00658, EC 4.2.1.11). Catalysed by enolase 1/2/3: eno (AB284_07855).
* trans-Cinnamate <=> cis-3-(3-Carboxyethenyl)-3,5-cyclohexadiene-1,2-diol. trans-Cinnamate + Oxygen + NADH + H+ <=> cis-3-(3-Carboxyethenyl)-3,5-cyclohexadiene-1,2-diol + NAD+ (R06783, EC 1.14.12.19). Catalysed by 3-phenylpropionate/trans-cinnamate dioxygenase ferredoxin reductase component: AB284_07120.
* Acetate <=> Acetyl-CoA. ATP + Acetate + CoA <=> AMP + Diphosphate + Acetyl-CoA (R00235, EC 6.2.1.1). Catalysed by acetyl-CoA synthetase: AB284_23435.
* CO2 <=> Formate. CO2 + Hydrogen <=> Formate (R12754, EC 1.17.98.5). Catalysed by formate dehydrogenase (hydrogenase) / hydrogen-dependent carbon dioxide reductase: AB284_15705, AB284_23410, AB284_23415.
* 10-Formyltetrahydrofolate <=> 5,10-Methenyltetrahydrofolate. 5,10-Methenyltetrahydrofolate + H2O <=> 10-Formyltetrahydrofolate + H+ (R01655, EC 3.5.4.9). Catalysed by methylenetetrahydrofolate dehydrogenase (NADP+) / methenyltetrahydrofolate cyclohydrolase: AB284_19575.
* 5,10-Methenyltetrahydrofolate <=> 5,10-Methylenetetrahydrofolate. 5,10-Methylenetetrahydrofolate + NADP+ <=> 5,10-Methenyltetrahydrofolate + NADPH (R01220, EC 1.5.1.5). Catalysed by methylenetetrahydrofolate dehydrogenase (NADP+) / methenyltetrahydrofolate cyclohydrolase: AB284_19575.
* 5,10-Methylenetetrahydrofolate <=> 5-Methyltetrahydrofolate. 5-Methyltetrahydrofolate + NAD+ <=> 5,10-Methylenetetrahydrofolate + NADH + H+ (R07168, EC 1.5.1.54). Catalysed by methylenetetrahydrofolate reductase (NADH): metF (AB284_04860).
* (2R)-3-Sulfolactate <=> 3-Sulfopyruvate. (2R)-3-Sulfolactate + NAD+ <=> 3-Sulfopyruvate + NADH + H+ (R07136, EC 1.1.1.37). Catalysed by malate dehydrogenase: AB284_05145.
* D-Galactonate <=> 2-Dehydro-3-deoxy-D-galactonate. D-Galactonate <=> 2-Dehydro-3-deoxy-D-galactonate + H2O (R03033, EC 4.2.1.6). Catalysed by galactonate dehydratase: AB284_02425.
* D-Fructose 6-phosphate <=> D-Fructose 1,6-bisphosphate. ATP + D-Fructose 6-phosphate <=> ADP + D-Fructose 1,6-bisphosphate (R00756, EC 2.7.1.11). Catalysed by 6-phosphofructokinase 1: AB284_04740; 6-phosphofructokinase 2: AB284_15900.
* 6-Phospho-D-gluconate <=> 2-Dehydro-3-deoxy-6-phospho-D-gluconate. 6-Phospho-D-gluconate <=> 2-Dehydro-3-deoxy-6-phospho-D-gluconate + H2O (R02036, EC 4.2.1.12). Catalysed by phosphogluconate dehydratase: AB284_12185.
* Oxaloacetate <=> Phosphoenolpyruvate. ATP + Oxaloacetate <=> ADP + Phosphoenolpyruvate + CO2 (R00341, EC 4.1.1.49). Catalysed by phosphoenolpyruvate carboxykinase (ATP): AB284_03840.
* (S)-Malate <=> Pyruvate + CO2. (S)-Malate + NADP+ <=> Pyruvate + CO2 + NADPH + H+ (R00216, EC 1.1.1.40). Catalysed by malate dehydrogenase (oxaloacetate-decarboxylating)(NADP+): AB284_09545.
* Nitrate <=> Nitrite. Nitrate + Hydroquinone <=> Nitrite + Quinone + H2O (R09497, EC 1.7.5.1). Catalysed by nitrate reductase / nitrite oxidoreductase, alpha subunit: narZ; nitrate reductase / nitrite oxidoreductase, beta subunit: narH; nitrate reductase gamma subunit: narI.
* Acetaldehyde <=> Acetate. Acetaldehyde + NADP+ + H2O <=> Acetate + NADPH + H+ (R00711, EC 1.2.1.-). Catalysed by aldehyde dehydrogenase: AB284_02880.
* Glycolaldehyde <=> Glycolate. Glycolaldehyde + NAD+ + H2O <=> Glycolate + NADH + H+ (R01333, EC 1.2.1.21). Catalysed by lactaldehyde dehydrogenase / glycolaldehyde dehydrogenase: AB284_14570.
* Glycolate <=> Glyoxylate. Glycolate + NADP+ <=> Glyoxylate + NADPH + H+ (R00465, EC 1.1.1.79). Catalysed by glyoxylate/hydroxypyruvate/2-ketogluconate reductase: AB284_00990; glyoxylate/hydroxypyruvate reductase: ghrA.
* (S)-Malate <=> Glyoxylate. (S)-Malate + CoA <=> Acetyl-CoA + H2O + Glyoxylate (R00472, EC 2.3.3.9). Catalysed by malate synthase: AB284_24015.
* Pyruvate <=> Phosphoenolpyruvate. ATP + Pyruvate <=> ADP + Phosphoenolpyruvate (R00200, EC 2.7.1.40). Catalysed by pyruvate kinase: AB284_12170, AB284_15635.
* Pyruvate <=> Acetyl-CoA. Pyruvate + CoA + NAD+ <=> Acetyl-CoA + CO2 + NADH + H+ (R00209, EC 1.2.1.104). Catalysed by pyruvate dehydrogenase E1 component: aceE (AB284_21175); dihydrolipoyl dehydrogenase: AB284_21165; pyruvate dehydrogenase E2 component (dihydrolipoyllysine-residue acetyltransferase): aceF (AB284_21170).
* Pyruvate <=> Acetyl-CoA. Acetyl-CoA + Formate <=> CoA + Pyruvate (R00212, EC 2.3.1.54). Catalysed by formate C-acetyltransferase: AB284_05710, AB284_17515.
* Pyruvate + Succinate semialdehyde <=> 2,4-Dihydroxyhept-2-enedioate. Succinate semialdehyde + Pyruvate <=> 2,4-Dihydroxyhept-2-enedioate (R01647, EC 4.1.2.52). Catalysed by 4-hydroxy-2-oxoheptanedioate aldolase: AB284_21970.

The pathway described above: Microbial metabolism in diverse environments - Enterobacter hormaechei CAV1176
KEGG pathway ehm01120
Class: Pathway map
